One subsystem of Path2Models BMID000000142525, a genome-scale metabolic model of Listeria monocytogenes ATCC 19117: 8 reactions and 7 genes.
The model assigns no subsystems; reactions are grouped by the KEGG pathway of their KEGG reaction, so a group may be only a fragment of its pathway. Arrows are two-way because the pipeline did not curate directions.

reaction | equation | compartment | EC | gene rule | PMID
5,10-Methylenetetrahydrofolate:glycine hydroxymethyltransferase | (6R)-5,10-methylenetetrahydrofolate + H2O + glycine <-> L-serine + (6S)-5,6,7,8-tetrahydrofolate | intracellular | 2.1.2.1 | LMOATCC19117_2549 or LMOATCC19117_1355 | -
RXN-5341.c | H2O + linamarin <-> beta-D-glucose + 2-hydroxy-2-methylpropanenitrile | intracellular | 3.2.1.21 | LMOATCC19117_0394 or LMOATCC19117_1744 or LMOATCC19117_2795 | -
RXN-9674.c | beta-D-glucose + (2R)-2-hydroxy-2-methylbutanenitrile <-> lotaustralin + H2O | intracellular | 3.2.1.21 | LMOATCC19117_0394 or LMOATCC19117_1744 or LMOATCC19117_2795 | -
RXN-9588.c | H2O + dhurrin <-> beta-D-glucose + (S)-4-hydroxymandelonitrile | intracellular | 3.2.1.-, 3.2.1.21 | LMOATCC19117_0394 or LMOATCC19117_1744 or LMOATCC19117_2795 | -
amygdalin beta-glucosidase | H2O + (R)-amygdalin <-> (R)-prunasin + D-glucopyranose | intracellular | 3.2.1.117, 3.2.1.21 | LMOATCC19117_0394 or LMOATCC19117_1744 or LMOATCC19117_2795 | -
(R)-Prunasin beta-D-glucohydrolase | H2O + (R)-prunasin <-> mandelonitrile + D-glucopyranose | intracellular | 3.2.1.118, 3.2.1.21 | LMOATCC19117_0394 or LMOATCC19117_1744 or LMOATCC19117_2795 | -
L-Asparagine amidohydrolase | NH4(+) + L-aspartate(1-) <-> L-asparagine zwitterion + H2O | intracellular | 3.5.1.1, 3.5.1.38, 3.5.5.4 | LMOATCC19117_1958 or LMOATCC19117_1678 | -
L-aspartate:ammonia ligase (AMP-forming) | H(+) + diphosphate(3-) + AMP + L-asparagine zwitterion <-> NH4(+) + ATP + L-aspartate(1-) | intracellular | 6.3.1.1, 6.3.5.4 | LMOATCC19117_1678 or LMOATCC19117_1958 | -

Genes: LMOATCC19117_1958, LMOATCC19117_1678, LMOATCC19117_2549, LMOATCC19117_1355, LMOATCC19117_0394, LMOATCC19117_1744, LMOATCC19117_2795

Subsystem: Cyanoamino acid metabolism